# Novobiocin biosynthesis - Haemophilus influenzae Rd KW20 (serotype d)
KEGG pathway hin00401
Organism: Haemophilus influenzae Rd KW20 (serotype d) (Prokaryotes > Bacteria > other Gammaproteobacteria > Haemophilus)
Derived from the reference map by orthology, which does not show that the pathway is active here.
Class: Metabolism > Biosynthesis of other secondary metabolites

Reactions
L-Tyrosine <=> 3-(4-Hydroxyphenyl)pyruvate. L-Tyrosine + 2-Oxoglutarate <=> 3-(4-Hydroxyphenyl)pyruvate + L-Glutamate (R00734, EC 2.6.1.1, 2.6.1.9). Catalysed by aspartate aminotransferase: HI_1617; histidinol-phosphate aminotransferase: HI_0470, HI_1166.
Prephenate => 3-(4-Hydroxyphenyl)pyruvate. Prephenate + NAD+ <=> 3-(4-Hydroxyphenyl)pyruvate + CO2 + NADH + H+ (R01728, EC 1.3.1.12). Catalysed by chorismate mutase / prephenate dehydrogenase: HI_1290.
